Brevinema_sp_NWS_MAG_00003_testmultiplegenomes (TheMEMOLab/SalmonMicrobialGenomeAtlas_SMGA): Starch and sucrose metabolism
Organism: an organism or community that the file does not name
8 reactions and 2 genes.

reaction | equation | compartment | EC | gene rule | PMID
MLTP4: Maltose phosphorylase | Maltose + phosphate <=> beta D-Glucose 1-phosphate + D-glucose | cytosol | - | Brevinema_sp._NWS_MAG_00003__testmultiplegenomes.RAST.CDS.638 | -
AMALT1: Amylomaltase (maltotriose) | Maltose + maltotriose => D-glucose + Maltotetraose | cytosol | 2.4.1.25 | Brevinema_sp._NWS_MAG_00003__testmultiplegenomes.RAST.CDS.691 | -
AMALT2: Amylomaltase (maltotetraose) | Maltose + Maltotetraose => D-glucose + maltopentaose | cytosol | 2.4.1.25 | Brevinema_sp._NWS_MAG_00003__testmultiplegenomes.RAST.CDS.691 | -
AMALT3: Amylomaltase (maltopentaose) | Maltose + maltopentaose => D-glucose + Maltohexaose | cytosol | 2.4.1.25 | Brevinema_sp._NWS_MAG_00003__testmultiplegenomes.RAST.CDS.691 | -
AMALT4: Amylomaltase (maltohexaose) | Maltose + Maltohexaose => D-glucose + maltoheptaose | cytosol | 2.4.1.25 | Brevinema_sp._NWS_MAG_00003__testmultiplegenomes.RAST.CDS.691 | -
MLTP2: Maltodextrin phosphorylase (maltohexaose) | Maltohexaose + phosphate <=> D-Glucose 1-phosphate + maltopentaose | cytosol | 2.4.1.1 | Brevinema_sp._NWS_MAG_00003__testmultiplegenomes.RAST.CDS.638 | -
MLTP1: Maltodextrin phosphorylase (maltopentaose) | maltopentaose + phosphate <=> D-Glucose 1-phosphate + Maltotetraose | cytosol | 2.4.1.1 | Brevinema_sp._NWS_MAG_00003__testmultiplegenomes.RAST.CDS.638 | -
MLTP5: maltodextrin phosphorylase | Maltotetraose + phosphate => D-Glucose 1-phosphate + maltotriose | cytosol | - | Brevinema_sp._NWS_MAG_00003__testmultiplegenomes.RAST.CDS.638 | -

Genes: Brevinema_sp._NWS_MAG_00003__testmultiplegenomes.RAST.CDS.691, Brevinema_sp._NWS_MAG_00003__testmultiplegenomes.RAST.CDS.638